GCF_903181455.1 (pascalaldo/bigg_models_data): Transport (part 2 of 2)
Organism: an organism or community that the file does not name
123 reactions and 170 genes.
The model file names no subsystems; reactions are grouped by the subsystem or pathway that their identifiers have in BiGG, VMH, KEGG or MetaCyc, so a group may be only a fragment of its pathway.

62. Potassium transport via uniport (facilitated diffusion) (Kt1)
   Potassium [extracellular space] ⇌ Potassium [cytosol]
   Genes: CLOINNGCF_903181455_15115 or CLOINNGCF_903181455_16030 or (CLOINNGCF_903181455_15105 and CLOINNGCF_903181455_15110)

63. L-leucine transport via ABC system (LEUabc)
   ATP [cytosol] + H2O [cytosol] + L-Leucine [extracellular space] → ADP [cytosol] + H+ [cytosol] + L-Leucine [cytosol] + Phosphate [cytosol]
   Genes: CLOINNGCF_903181455_02905 or CLOINNGCF_903181455_02910 or CLOINNGCF_903181455_10115 or (CLOINNGCF_903181455_16935 and CLOINNGCF_903181455_16940 and CLOINNGCF_903181455_16945 and CLOINNGCF_903181455_16950 and CLOINNGCF_903181455_16955)

64. L leucine reversible transport via proton symport (LEUt2r)
   H+ [extracellular space] + L-Leucine [extracellular space] → H+ [cytosol] + L-Leucine [cytosol]
   Genes: CLOINNGCF_903181455_01040 or CLOINNGCF_903181455_17255 or (CLOINNGCF_903181455_01035 and CLOINNGCF_903181455_01040)

65. Tripeptide transport (LYSGLUGLYtr)
   ATP [cytosol] + H2O [cytosol] + Lysine-glutamine-glycine tripeptide [extracellular space] → ADP [cytosol] + H+ [cytosol] + Lysine-glutamine-glycine tripeptide [cytosol] + Phosphate [cytosol]

66. MALTHPabc
   ATP [cytosol] + H2O [cytosol] + Maltoheptaose [extracellular space] → ADP [cytosol] + H+ [cytosol] + Maltoheptaose [cytosol] + Phosphate [cytosol]
   Genes: CLOINNGCF_903181455_01050

67. Maltohexaose transport via ABC system (MALTHXabc)
   ATP [cytosol] + H2O [cytosol] + Maltohexaose [extracellular space] → ADP [cytosol] + H+ [cytosol] + Maltohexaose [cytosol] + Phosphate [cytosol]
   Genes: CLOINNGCF_903181455_00920

68. Maltotriose transport via ABC system (MALTTRabc), EC 3.6.3
   ATP [cytosol] + H2O [cytosol] + Maltotriose [extracellular space] → ADP [cytosol] + H+ [cytosol] + Maltotriose [cytosol] + Phosphate [cytosol]
   Genes: CLOINNGCF_903181455_00920

69. Maltose transport via ABC system (MALTabc), EC 3.6.3.19
   ATP [cytosol] + H2O [cytosol] + Maltose [extracellular space] → ADP [cytosol] + H+ [cytosol] + Maltose [cytosol] + Phosphate [cytosol]
   Genes: CLOINNGCF_903181455_00920 or CLOINNGCF_903181455_00935 or CLOINNGCF_903181455_01050 or (CLOINNGCF_903181455_00645 and CLOINNGCF_903181455_00650 and CLOINNGCF_903181455_18255)

70. Maltose transport via PEP:Pyr PTS (MALTpts)
   Maltose [extracellular space] + Phosphoenolpyruvate [cytosol] → Maltose 6'-phosphate [cytosol] + Pyruvate [cytosol]
   Genes: (CLOINNGCF_903181455_07275 and CLOINNGCF_903181455_08775) or (CLOINNGCF_903181455_04105 and CLOINNGCF_903181455_05430 and CLOINNGCF_903181455_18915) or (CLOINNGCF_903181455_04105 and CLOINNGCF_903181455_10985 and CLOINNGCF_903181455_17790 and CLOINNGCF_903181455_18915)

71. Malate HNa lactate antiporter (MALt10)
   2 H+ [extracellular space] + L-Lactate [cytosol] + L-Malate [extracellular space] + Sodium [cytosol] → 2 H+ [cytosol] + L-Lactate [extracellular space] + L-Malate [cytosol] + Sodium [extracellular space]
   Genes: CLOINNGCF_903181455_17665

72. Na+/malate symporter (MALt5)
   L-Malate [extracellular space] + Sodium [extracellular space] → L-Malate [periplasm] + Sodium [periplasm]

73. D-mannose transport via PEP:Pyr PTS (MANpts)
   D-Mannose [extracellular space] + Phosphoenolpyruvate [cytosol] → D-Mannose 6-phosphate [cytosol] + Pyruvate [cytosol]
   Genes: (CLOINNGCF_903181455_02835 and CLOINNGCF_903181455_05580) or (CLOINNGCF_903181455_17050 and CLOINNGCF_903181455_18165) or (CLOINNGCF_903181455_17080 and CLOINNGCF_903181455_18170) or (CLOINNGCF_903181455_04105 and CLOINNGCF_903181455_08580 and CLOINNGCF_903181455_18915) or (CLOINNGCF_903181455_04105 and CLOINNGCF_903181455_10965 and CLOINNGCF_903181455_18915) or (CLOINNGCF_903181455_04105 and CLOINNGCF_903181455_10970 and CLOINNGCF_903181455_18915) or (CLOINNGCF_903181455_04105 and CLOINNGCF_903181455_10975 and CLOINNGCF_903181455_18915) or (CLOINNGCF_903181455_08950 and CLOINNGCF_903181455_08955 and CLOINNGCF_903181455_14715) or (CLOINNGCF_903181455_04105 and CLOINNGCF_903181455_17790 and CLOINNGCF_903181455_18170 and CLOINNGCF_903181455_18915) or (CLOINNGCF_903181455_04300 and CLOINNGCF_903181455_07810 and CLOINNGCF_903181455_08345 and CLOINNGCF_903181455_17750) or (CLOINNGCF_903181455_07355 and CLOINNGCF_903181455_08245 and CLOINNGCF_903181455_19935 and CLOINNGCF_903181455_19940) or (CLOINNGCF_903181455_11070 and CLOINNGCF_903181455_11080 and CLOINNGCF_903181455_11085 and CLOINNGCF_903181455_11090)

74. L-Methionine S-oxide transport via ABC system (METSOX1abc)
   ATP [cytosol] + H2O [cytosol] + L-Methionine Sulfoxide [extracellular space] → ADP [cytosol] + H+ [cytosol] + L-Methionine Sulfoxide [cytosol] + Phosphate [cytosol]
   Genes: CLOINNGCF_903181455_14610

75. L-Methionine R-oxide transport via ABC system (METSOX2abc)
   ATP [cytosol] + H2O [cytosol] + L-methionine-R-sulfoxide [extracellular space] → ADP [cytosol] + H+ [cytosol] + L-methionine-R-sulfoxide [cytosol] + Phosphate [cytosol]
   Genes: CLOINNGCF_903181455_14610

76. L methionine S oxide transport via ABC system (METSabc)
   ATP [cytosol] + H2O [cytosol] + L Methionine S oxide [extracellular space] → ADP [cytosol] + H+ [cytosol] + L Methionine S oxide [cytosol] + Phosphate [cytosol]
   Genes: CLOINNGCF_903181455_10115 or CLOINNGCF_903181455_14620

77. L-methionine transport via ABC system (METabc)
   ATP [cytosol] + H2O [cytosol] + L-Methionine [extracellular space] → ADP [cytosol] + H+ [cytosol] + L-Methionine [cytosol] + Phosphate [cytosol]
   Genes: CLOINNGCF_903181455_02905 or CLOINNGCF_903181455_02910 or CLOINNGCF_903181455_04160 or CLOINNGCF_903181455_10115 or CLOINNGCF_903181455_14620 or (CLOINNGCF_903181455_04160 and CLOINNGCF_903181455_14610) or (CLOINNGCF_903181455_14615 and CLOINNGCF_903181455_14620)

78. Magnesium transport in/out via permease (no H+) (MGt5)
   Magnesium [cytosol] ⇌ Magnesium [extracellular space]
   Genes: CLOINNGCF_903181455_04575 or CLOINNGCF_903181455_10335 or CLOINNGCF_903181455_14090 or CLOINNGCF_903181455_15015 or CLOINNGCF_903181455_19315

79. Mannitol transport via PEP:Pyr PTS (MNLpts)
   D-Mannitol [extracellular space] + Phosphoenolpyruvate [cytosol] → D-Mannitol 1-phosphate [cytosol] + Pyruvate [cytosol]
   Genes: CLOINNGCF_903181455_01300 or (CLOINNGCF_903181455_04105 and CLOINNGCF_903181455_18915) or (CLOINNGCF_903181455_01295 and CLOINNGCF_903181455_04105 and CLOINNGCF_903181455_18915) or (CLOINNGCF_903181455_01300 and CLOINNGCF_903181455_04105 and CLOINNGCF_903181455_18915)

80. Manganese transport via ABC system (MNabc), EC 3.6.3.35
   ATP [cytosol] + H2O [cytosol] + Manganese [extracellular space] → ADP [cytosol] + H+ [cytosol] + Manganese [cytosol] + Phosphate [cytosol]
   Genes: CLOINNGCF_903181455_03970 or CLOINNGCF_903181455_04880 or CLOINNGCF_903181455_16610

81. Methanesulfonate transport via ABC system (MSO3abc)
   ATP [cytosol] + H2O [cytosol] + Methanesulfonate [extracellular space] → ADP [cytosol] + H+ [cytosol] + Methanesulfonate [cytosol] + Phosphate [cytosol]
   Genes: CLOINNGCF_903181455_11180

82. Sodium proton antiporter (H:NA is 2) (NAt3_2)
   2 H+ [extracellular space] + Sodium [cytosol] → 2 H+ [cytosol] + Sodium [extracellular space]
   Genes: CLOINNGCF_903181455_09280

83. Phosphate transport via ABC system (PIabc), EC 3.6.3.27
   ATP [cytosol] + H2O [cytosol] + Phosphate [extracellular space] → ADP [cytosol] + H+ [cytosol] + 2 Phosphate [cytosol]
   Genes: CLOINNGCF_903181455_08140 or CLOINNGCF_903181455_12180 or CLOINNGCF_903181455_12185 or CLOINNGCF_903181455_12190 or CLOINNGCF_903181455_18740 or (CLOINNGCF_903181455_12175 and CLOINNGCF_903181455_12190)

84. Tripeptide Opp3 transport (PROHISGLUtr)
   ATP [cytosol] + H2O [cytosol] + Proline-histidine-glutamine tripeptide [extracellular space] → ADP [cytosol] + H+ [cytosol] + Phosphate [cytosol] + Proline-histidine-glutamine tripeptide [cytosol]
   Genes: CLOINNGCF_903181455_16975

85. L-proline transport via ABC system (PROabc)
   ATP [cytosol] + H2O [cytosol] + L-Proline [extracellular space] → ADP [cytosol] + H+ [cytosol] + Phosphate [cytosol] + L-Proline [cytosol]
   Genes: CLOINNGCF_903181455_02905 or CLOINNGCF_903181455_02910 or CLOINNGCF_903181455_07480 or CLOINNGCF_903181455_10115 or (CLOINNGCF_903181455_07485 and CLOINNGCF_903181455_08730)

86. Putrescine transport via ABC system (PTRCabc), EC 3.6.3.31
   ATP [cytosol] + H2O [cytosol] + Putrescine [extracellular space] → ADP [cytosol] + H+ [cytosol] + Phosphate [cytosol] + Putrescine [cytosol]
   Genes: CLOINNGCF_903181455_15970 or CLOINNGCF_903181455_17600 or (CLOINNGCF_903181455_10015 and CLOINNGCF_903181455_17495) or (CLOINNGCF_903181455_10015 and CLOINNGCF_903181455_17600) or (CLOINNGCF_903181455_10005 and CLOINNGCF_903181455_10010 and CLOINNGCF_903181455_10015)

87. Raffinose transport in via proton symport (RAFFINt2)
   H+ [extracellular space] + Raffinose [extracellular space] → H+ [cytosol] + Raffinose [cytosol]

88. Riboflavin transport in via proton symport (RIBFLVt2)
   H+ [extracellular space] + Riboflavin C17H20N4O6 [extracellular space] → H+ [cytosol] + Riboflavin C17H20N4O6 [cytosol]
   Genes: CLOINNGCF_903181455_09945 or (CLOINNGCF_903181455_17550 and CLOINNGCF_903181455_17555 and CLOINNGCF_903181455_17560)

89. Salicin transport via PEP:Pyr PTS (SALCpts)
   Phosphoenolpyruvate [cytosol] + Salicin [extracellular space] → Pyruvate [cytosol] + Salicin 6-phosphate [cytosol]
   Genes: CLOINNGCF_903181455_08775 or (CLOINNGCF_903181455_04105 and CLOINNGCF_903181455_18915) or (CLOINNGCF_903181455_04105 and CLOINNGCF_903181455_17525 and CLOINNGCF_903181455_18915)

90. Tripeptide transport (SERGLUGLNtr)
   ATP [cytosol] + H2O [cytosol] + Serine-glutamine-glycine tripeptide [extracellular space] → ADP [cytosol] + H+ [cytosol] + Phosphate [cytosol] + Serine-glutamine-glycine tripeptide [cytosol]
   Genes: CLOINNGCF_903181455_16975

91. Siderophore Mediated Iron Acquisition: Staphyloferrin B transport via ABC (SMIA2abc)
   ATP [cytosol] + H2O [cytosol] + Iron bound extracellular staphyloferrin A [extracellular space] → ADP [cytosol] + Fe2+ [cytosol] + H+ [cytosol] + Phosphate [cytosol] + Staphyloferrin A [cytosol]
   Genes: CLOINNGCF_903181455_12795

92. Siderophore Mediated Iron Acquisition: Staphyloferrin A export (SMIA1Eabc)
   ATP [cytosol] + H2O [cytosol] + Staphyloferrin A [cytosol] → ADP [cytosol] + H+ [cytosol] + Phosphate [cytosol] + Staphyloferrin A [extracellular space]
   Genes: CLOINNGCF_903181455_12795

93. STFRNAt
   Staphyloferrin A [cytosol] → Staphyloferrin A [extracellular space]
   Genes: CLOINNGCF_903181455_09980

94. Sulfate transport in via proton symport (SO4t2)
   H+ [extracellular space] + Sulfate [extracellular space] → H+ [cytosol] + Sulfate [cytosol]
   Genes: CLOINNGCF_903181455_15130

95. Spermidine transport via ABC system (SPMDabc), EC 3.6.3.31
   ATP [cytosol] + H2O [cytosol] + Spermidine [extracellular space] → ADP [cytosol] + H+ [cytosol] + Phosphate [cytosol] + Spermidine [cytosol]
   Genes: CLOINNGCF_903181455_10005 or CLOINNGCF_903181455_10015 or CLOINNGCF_903181455_15970 or (CLOINNGCF_903181455_10015 and CLOINNGCF_903181455_17495) or (CLOINNGCF_903181455_10015 and CLOINNGCF_903181455_17600)

96. Sucrose transport via PEP:Pyr PTS (SUCpts)
   Phosphoenolpyruvate [cytosol] + Sucrose [extracellular space] → Pyruvate [cytosol] + Sucrose 6-phosphate [cytosol]
   Genes: (CLOINNGCF_903181455_04105 and CLOINNGCF_903181455_18915) or (CLOINNGCF_903181455_01190 and CLOINNGCF_903181455_04105 and CLOINNGCF_903181455_18915)

97. Sulfoacetate transport via ABC system (SULAabc)
   ATP [cytosol] + H2O [cytosol] + Sulfoacetate [extracellular space] → ADP [cytosol] + H+ [cytosol] + Phosphate [cytosol] + Sulfoacetate [cytosol]
   Genes: CLOINNGCF_903181455_11180

98. Sulfate transport via ABC system (SULabc), EC 3.6.3.25
   ATP [cytosol] + H2O [cytosol] + Sulfate [extracellular space] → ADP [cytosol] + H+ [cytosol] + Phosphate [cytosol] + Sulfate [cytosol]
   Genes: CLOINNGCF_903181455_15970 or CLOINNGCF_903181455_17600 or CLOINNGCF_903181455_20000

99. Sulfur diffusion (St)
   Sulfur [extracellular space] ⇌ Sulfur [cytosol]
   Genes: none (spontaneous)

100. Trehalose transport via PEP:Pyr PTS (TREpts), EC 2.7.1.69
   Phosphoenolpyruvate [cytosol] + Trehalose [extracellular space] → Pyruvate [cytosol] + Alpha,alpha'-Trehalose 6-phosphate [cytosol]
   Genes: CLOINNGCF_903181455_04105 and CLOINNGCF_903181455_18915

101. Uracil transport in via proton symport (URAt2)
   H+ [extracellular space] + Uracil [extracellular space] → H+ [cytosol] + Uracil [cytosol]
   Genes: CLOINNGCF_903181455_15470

102. L-valine transport via ABC system (VALabc)
   ATP [cytosol] + H2O [cytosol] + L-Valine [extracellular space] → ADP [cytosol] + H+ [cytosol] + Phosphate [cytosol] + L-Valine [cytosol]
   Genes: CLOINNGCF_903181455_02905 or CLOINNGCF_903181455_02910 or CLOINNGCF_903181455_10115 or (CLOINNGCF_903181455_16935 and CLOINNGCF_903181455_16940 and CLOINNGCF_903181455_16945 and CLOINNGCF_903181455_16950 and CLOINNGCF_903181455_16955)

103. L valine reversible transport via proton symport (VALt2r)
   H+ [extracellular space] + L-Valine [extracellular space] → H+ [cytosol] + L-Valine [cytosol]
   Genes: CLOINNGCF_903181455_01040 or CLOINNGCF_903181455_17255 or (CLOINNGCF_903181455_01035 and CLOINNGCF_903181455_01040)

104. Xanthine transport in via proton symport (XANt2)
   H+ [extracellular space] + Xanthine [extracellular space] → H+ [cytosol] + Xanthine [cytosol]
   Genes: CLOINNGCF_903181455_04900

105. D-xylose transport via ABC system (XYLabc)
   ATP [cytosol] + H2O [cytosol] + D-Xylose [extracellular space] → ADP [cytosol] + H+ [cytosol] + Phosphate [cytosol] + D-Xylose [cytosol]
   Genes: (CLOINNGCF_903181455_13175 and CLOINNGCF_903181455_13185) or (CLOINNGCF_903181455_18895 and CLOINNGCF_903181455_18900 and CLOINNGCF_903181455_18905)

106. D-xylose transport in via proton symport (XYLt2)
   H+ [extracellular space] + D-Xylose [extracellular space] → H+ [cytosol] + D-Xylose [cytosol]
   Genes: CLOINNGCF_903181455_00940

107. Zinc transport via ABC system (ZNabc), EC 3.6.3.5
   ATP [cytosol] + H2O [cytosol] + Zinc [extracellular space] → ADP [cytosol] + H+ [cytosol] + Phosphate [cytosol] + Zinc [cytosol]
   Genes: CLOINNGCF_903181455_01335 or CLOINNGCF_903181455_14500 or CLOINNGCF_903181455_18855 or CLOINNGCF_903181455_18975 or CLOINNGCF_903181455_19350 or (CLOINNGCF_903181455_01335 and CLOINNGCF_903181455_18885) or (CLOINNGCF_903181455_06520 and CLOINNGCF_903181455_14500)

108. Facilitated diffusion (r0963)
   Folate [extracellular space] → Folate [cytosol]
   Genes: CLOINNGCF_903181455_17550 and CLOINNGCF_903181455_17555 and CLOINNGCF_903181455_17560

109. Acetoin transport via ABC system (ACTNabc)
   R Acetoin [extracellular space] + ATP [cytosol] + H2O [cytosol] → R Acetoin [cytosol] + ADP [cytosol] + H+ [cytosol] + Phosphate [cytosol]
   Genes: CLOINNGCF_903181455_13920 or (CLOINNGCF_903181455_05395 and CLOINNGCF_903181455_09845 and CLOINNGCF_903181455_13915)

110. Acetoin efflux  via ABC system (ACTNabc1)
   R Acetoin [cytosol] + ATP [cytosol] + H2O [cytosol] → R Acetoin [extracellular space] + ADP [cytosol] + H+ [cytosol] + Phosphate [cytosol]
   Genes: CLOINNGCF_903181455_05395 and CLOINNGCF_903181455_09845 and CLOINNGCF_903181455_13915

111. Choline transport via ABC system (CHLabc)
   ATP [cytosol] + Choline [extracellular space] + H2O [cytosol] → ADP [cytosol] + Choline [cytosol] + H+ [cytosol] + Phosphate [cytosol]
   Genes: CLOINNGCF_903181455_07480 or CLOINNGCF_903181455_14320 or CLOINNGCF_903181455_19670 or (CLOINNGCF_903181455_07480 and CLOINNGCF_903181455_11540 and CLOINNGCF_903181455_11545)

112. T00114b (CHLabc_rev)
   ATP [cytosol] + Choline [cytosol] + H2O [cytosol] → ADP [cytosol] + Choline [extracellular space] + H+ [cytosol] + Phosphate [cytosol]

113. Cobalt (Co+2) transport via diffusion (extracellular to cytoplasm) (COBALTt5)
   Co2+ [cytosol] ⇌ Co2+ [extracellular space]
   Genes: CLOINNGCF_903181455_10335 or CLOINNGCF_903181455_15015 or CLOINNGCF_903181455_19315

114. Cobalt transport via ABC system (COabc)
   ATP [cytosol] + Co2+ [extracellular space] + H2O [cytosol] → ADP [cytosol] + Co2+ [cytosol] + H+ [cytosol] + Phosphate [cytosol]
   Genes: CLOINNGCF_903181455_00495 or (CLOINNGCF_903181455_01335 and CLOINNGCF_903181455_18885) or (CLOINNGCF_903181455_17550 and CLOINNGCF_903181455_17555 and CLOINNGCF_903181455_17560)

115. Copper transport via ABC system (Cuabc), EC 3.6.3.4
   ATP [cytosol] + Copper [extracellular space] + H2O [cytosol] → ADP [cytosol] + Copper [cytosol] + H+ [cytosol] + Phosphate [cytosol]
   Genes: CLOINNGCF_903181455_00795 or CLOINNGCF_903181455_10930

116. Copper export via ATPase (Cut1), EC 3.6.3.4
   ATP [cytosol] + Copper [cytosol] + H2O [cytosol] → ADP [cytosol] + Copper [extracellular space] + H+ [cytosol] + Phosphate [cytosol]
   Genes: CLOINNGCF_903181455_10930 or CLOINNGCF_903181455_15900

117. D-methionine transport via ABC system (METDabc)
   ATP [cytosol] + H2O [cytosol] + D-Methionine [extracellular space] → ADP [cytosol] + H+ [cytosol] + D-Methionine [cytosol] + Phosphate [cytosol]
   Genes: CLOINNGCF_903181455_04160 or CLOINNGCF_903181455_10115 or CLOINNGCF_903181455_14620 or (CLOINNGCF_903181455_04160 and CLOINNGCF_903181455_14610) or (CLOINNGCF_903181455_04175 and CLOINNGCF_903181455_14610) or (CLOINNGCF_903181455_14615 and CLOINNGCF_903181455_14620)

118. Methionine antiporter (METte)
   H+ [extracellular space] + D-Methionine [cytosol] → H+ [cytosol] + D-Methionine [extracellular space]
   Genes: CLOINNGCF_903181455_04220

119. Nickel transport via ABC system (NIabc), EC 3.6.3.24
   ATP [cytosol] + H2O [cytosol] + Nickel [extracellular space] → ADP [cytosol] + H+ [cytosol] + Nickel [cytosol] + Phosphate [cytosol]
   Genes: CLOINNGCF_903181455_01335 or CLOINNGCF_903181455_04175 or CLOINNGCF_903181455_18975 or (CLOINNGCF_903181455_01335 and CLOINNGCF_903181455_18885)

120. Nickel transport in/out via permease(noH+) (NIt5)
   Nickel [cytosol] ⇌ Nickel [extracellular space]
   Genes: CLOINNGCF_903181455_15015

121. D-ribose transport via ABC system (RIBabc), EC 3.6.3.17
   ATP [cytosol] + H2O [cytosol] + D-Ribose [extracellular space] → ADP [cytosol] + H+ [cytosol] + Phosphate [cytosol] + D-Ribose [cytosol]
   Genes: CLOINNGCF_903181455_01050 or CLOINNGCF_903181455_06520 or CLOINNGCF_903181455_13185 or (CLOINNGCF_903181455_13180 and CLOINNGCF_903181455_13185) or (CLOINNGCF_903181455_13185 and CLOINNGCF_903181455_18240) or (CLOINNGCF_903181455_00645 and CLOINNGCF_903181455_00650 and CLOINNGCF_903181455_18255) or (CLOINNGCF_903181455_13175 and CLOINNGCF_903181455_13185 and CLOINNGCF_903181455_18240)

122. D ribose transport out via ABC system (RIBabc1)
   ATP [cytosol] + H2O [cytosol] + D-Ribose [cytosol] → ADP [cytosol] + H+ [cytosol] + Phosphate [cytosol] + D-Ribose [extracellular space]
   Genes: CLOINNGCF_903181455_13185 and CLOINNGCF_903181455_18240

Boundary reactions, extracellular space, both ways: Coenzyme A.